# Biosynthesis of amino acids - Jejuibacter calystegiae
KEGG pathway izh01230
Organism: Jejuibacter calystegiae (Prokaryotes > Bacteria > Enterobacteria > Jejuibacter)
Projected from a reference pathway through KEGG orthologs, so not all of it need apply to this organism.
Class: Pathway map

[Valine/isoleucine biosynthesis, pyruvate => valine / 2-oxobutanoate => isoleucine (module M00019, complete in this genome)]
Step 1: Pyruvate => (S)-2-Acetolactate. (S)-2-Acetolactate + CO2 <=> 2 Pyruvate (R00226, EC 2.2.1.6). Catalysed by acetolactate synthase I/II/III large subunit: FEM41_00930, alsS (FEM41_01365), FEM41_06505, ilvI (FEM41_09445), FEM41_19490; acetolactate synthase I/III small subunit: ilvN (FEM41_09450); acetolactate synthase II small subunit: ilvM (FEM41_06510).
Step 2: (S)-2-Acetolactate <=> 3-Hydroxy-3-methyl-2-oxobutanoic acid (R05071, EC 1.1.1.86). Catalysed by ketol-acid reductoisomerase: ilvC (FEM41_06535).
Step 3: 3-Hydroxy-3-methyl-2-oxobutanoic acid => (R)-2,3-Dihydroxy-3-methylbutanoate. (R)-2,3-Dihydroxy-3-methylbutanoate + NADP+ <=> 3-Hydroxy-3-methyl-2-oxobutanoic acid + NADPH + H+ (R04440, EC 1.1.1.86). Catalysed by ketol-acid reductoisomerase: ilvC.
- Alternative to steps 2-3: (S)-2-Acetolactate => (R)-2,3-Dihydroxy-3-methylbutanoate. (R)-2,3-Dihydroxy-3-methylbutanoate + NADP+ <=> (S)-2-Acetolactate + NADPH + H+ (R04439, EC 1.1.1.86). Catalysed by ketol-acid reductoisomerase: ilvC.
Step 4: (R)-2,3-Dihydroxy-3-methylbutanoate => 3-Methyl-2-oxobutanoic acid. (R)-2,3-Dihydroxy-3-methylbutanoate <=> 3-Methyl-2-oxobutanoic acid + H2O (R04441, EC 4.2.1.9). Catalysed by dihydroxy-acid dehydratase: ilvD (FEM41_06520).
Step 5: 3-Methyl-2-oxobutanoic acid <=> L-Valine. L-Valine + 2-Oxoglutarate <=> 3-Methyl-2-oxobutanoic acid + L-Glutamate (R01214, EC 2.6.1.42). Catalysed by branched-chain amino acid aminotransferase: FEM41_06515.
Step 6: New starting compound: 2-Oxobutanoate => (S)-2-Aceto-2-hydroxybutanoate. Pyruvate + 2-Oxobutanoate <=> (S)-2-Aceto-2-hydroxybutanoate + CO2 (R08648, EC 2.2.1.6). Catalysed by acetolactate synthase I/II/III large subunit: FEM41_00930, alsS, FEM41_06505, ilvI, FEM41_19490; acetolactate synthase I/III small subunit: ilvN; acetolactate synthase II small subunit: ilvM.
Step 7: (S)-2-Aceto-2-hydroxybutanoate <=> (R)-3-Hydroxy-3-methyl-2-oxopentanoate (R05069, EC 1.1.1.86). Catalysed by ketol-acid reductoisomerase: ilvC.
Step 8: (R)-3-Hydroxy-3-methyl-2-oxopentanoate => (R)-2,3-Dihydroxy-3-methylpentanoate. (R)-2,3-Dihydroxy-3-methylpentanoate + NADP+ <=> (R)-3-Hydroxy-3-methyl-2-oxopentanoate + NADPH + H+ (R05068, EC 1.1.1.86). Catalysed by ketol-acid reductoisomerase: ilvC.
Step 9: (R)-2,3-Dihydroxy-3-methylpentanoate => (S)-3-Methyl-2-oxopentanoic acid. (R)-2,3-Dihydroxy-3-methylpentanoate <=> (S)-3-Methyl-2-oxopentanoic acid + H2O (R05070, EC 4.2.1.9). Catalysed by dihydroxy-acid dehydratase: ilvD.
Step 10: (S)-3-Methyl-2-oxopentanoic acid <=> L-Isoleucine. L-Isoleucine + 2-Oxoglutarate <=> (S)-3-Methyl-2-oxopentanoic acid + L-Glutamate (R02199, EC 2.6.1.42). Catalysed by branched-chain amino acid aminotransferase: FEM41_06515.

[Lysine biosynthesis, succinyl-DAP pathway, aspartate => lysine (module M00016, complete in this genome)]
Step 1: L-Aspartate => 4-Phospho-L-aspartate. ATP + L-Aspartate <=> ADP + 4-Phospho-L-aspartate (R00480, EC 2.7.2.4). Catalysed by aspartate kinase: lysC (FEM41_07165); bifunctional aspartokinase / homoserine dehydrogenase 1: thrA (FEM41_09160); bifunctional aspartokinase / homoserine dehydrogenase 2: FEM41_06330.
Step 2: 4-Phospho-L-aspartate => L-Aspartate 4-semialdehyde. L-Aspartate 4-semialdehyde + Orthophosphate + NADP+ <=> 4-Phospho-L-aspartate + NADPH + H+ (R02291, EC 1.2.1.11). Catalysed by aspartate-semialdehyde dehydrogenase: asd (FEM41_03795).
Step 3: L-Aspartate 4-semialdehyde => (2S,4S)-4-Hydroxy-2,3,4,5-tetrahydrodipicolinate. L-Aspartate 4-semialdehyde + Pyruvate <=> (2S,4S)-4-Hydroxy-2,3,4,5-tetrahydrodipicolinate + H2O (R10147, EC 4.3.3.7). Catalysed by 4-hydroxy-tetrahydrodipicolinate synthase: FEM41_09765, FEM41_10480, FEM41_12260, dapA (FEM41_23195).
Step 4: (2S,4S)-4-Hydroxy-2,3,4,5-tetrahydrodipicolinate => 2,3,4,5-Tetrahydrodipicolinate. 2,3,4,5-Tetrahydrodipicolinate + NAD+ + H2O <=> (2S,4S)-4-Hydroxy-2,3,4,5-tetrahydrodipicolinate + NADH + H+ (R04198, EC 1.17.1.8). Catalysed by 4-hydroxy-tetrahydrodipicolinate reductase: dapB (FEM41_09275). Alternatively: 2,3,4,5-Tetrahydrodipicolinate + NADP+ + H2O <=> (2S,4S)-4-Hydroxy-2,3,4,5-tetrahydrodipicolinate + NADPH + H+ (R04199, EC 1.17.1.8). Catalysed by 4-hydroxy-tetrahydrodipicolinate reductase: dapB.
Step 5: 2,3,4,5-Tetrahydrodipicolinate => N-Succinyl-2-L-amino-6-oxoheptanedioate. Succinyl-CoA + 2,3,4,5-Tetrahydrodipicolinate + H2O <=> CoA + N-Succinyl-2-L-amino-6-oxoheptanedioate (R04365, EC 2.3.1.117). Catalysed by 2,3,4,5-tetrahydropyridine-2,6-dicarboxylate N-succinyltransferase: dapD (FEM41_09985).
Step 6: N-Succinyl-2-L-amino-6-oxoheptanedioate => N-Succinyl-LL-2,6-diaminoheptanedioate. N-Succinyl-LL-2,6-diaminoheptanedioate + 2-Oxoglutarate <=> N-Succinyl-2-L-amino-6-oxoheptanedioate + L-Glutamate (R04475, EC 2.6.1.17). Catalysed by acetylornithine/N-succinyldiaminopimelate aminotransferase: FEM41_03530.
Step 7: N-Succinyl-LL-2,6-diaminoheptanedioate => LL-2,6-Diaminoheptanedioate. N-Succinyl-LL-2,6-diaminoheptanedioate + H2O <=> Succinate + LL-2,6-Diaminoheptanedioate (R02734, EC 3.5.1.18). Catalysed by succinyl-diaminopimelate desuccinylase: dapE (FEM41_23155).
Step 8: LL-2,6-Diaminoheptanedioate <=> meso-2,6-Diaminoheptanedioate (R02735, EC 5.1.1.7). Catalysed by diaminopimelate epimerase: dapF (FEM41_06680).
Step 9: meso-2,6-Diaminoheptanedioate => L-Lysine. meso-2,6-Diaminoheptanedioate <=> L-Lysine + CO2 (R00451, EC 4.1.1.20). Catalysed by diaminopimelate decarboxylase: lysA (FEM41_00530).

[Methionine biosynthesis, aspartate => homoserine => methionine (module M00017, complete in this genome)]
Step 1: L-Aspartate => 4-Phospho-L-aspartate. Reaction R00480 (lysC, thrA, FEM41_06330), as in step 1 of module M00016.
Step 2: 4-Phospho-L-aspartate => L-Aspartate 4-semialdehyde. Reaction R02291 (asd), as in step 2 of module M00016.
Step 3: L-Aspartate 4-semialdehyde => L-Homoserine. L-Homoserine + NAD+ <=> L-Aspartate 4-semialdehyde + NADH + H+ (R01773, EC 1.1.1.3). Catalysed by bifunctional aspartokinase / homoserine dehydrogenase 1: thrA; bifunctional aspartokinase / homoserine dehydrogenase 2: FEM41_06330. Alternatively: L-Homoserine + NADP+ <=> L-Aspartate 4-semialdehyde + NADPH + H+ (R01775, EC 1.1.1.3). Catalysed by bifunctional aspartokinase / homoserine dehydrogenase 1: thrA; bifunctional aspartokinase / homoserine dehydrogenase 2: FEM41_06330.
Step 4: L-Homoserine => O-Succinyl-L-homoserine. Succinyl-CoA + L-Homoserine <=> CoA + O-Succinyl-L-homoserine (R01777, EC 2.3.1.46). Catalysed by homoserine O-succinyltransferase/O-acetyltransferase: metA (FEM41_07130).
Step 5: O-Succinyl-L-homoserine => L-Cystathionine. O-Succinyl-L-homoserine + L-Cysteine <=> L-Cystathionine + Succinate (R03260, EC 2.5.1.48). Catalysed by cystathionine gamma-synthase: metB (FEM41_06325).
Step 6: From the product of step 3: L-Homoserine => O-Phospho-L-homoserine. ATP + L-Homoserine <=> ADP + O-Phospho-L-homoserine (R01771, EC 2.7.1.39). Catalysed by homoserine kinase: thrB (FEM41_09165).
Step 7: O-Phospho-L-homoserine => L-Cystathionine. Reaction R13363. No gene is listed for this step.
Step 8: L-Cystathionine => L-Homocysteine. L-Cystathionine + H2O <=> L-Homocysteine + Ammonia + Pyruvate (R01286, EC 4.4.1.13). Catalysed by cysteine-S-conjugate beta-lyase: metC (FEM41_01665); cysteine-S-conjugate beta-lyase: FEM41_16605, FEM41_19435, FEM41_20465.
Step 9: L-Homocysteine => L-Methionine. 5-Methyltetrahydrofolate + L-Homocysteine <=> Tetrahydrofolate + L-Methionine (R00946, EC 2.1.1.13). Catalysed by 5-methyltetrahydrofolate--homocysteine methyltransferase: metH (FEM41_07135). Alternatively: 5-Methyltetrahydropteroyltri-L-glutamate + L-Homocysteine <=> Tetrahydropteroyltri-L-glutamate + L-Methionine (R04405, EC 2.1.1.14). Catalysed by 5-methyltetrahydropteroyltriglutamate--homocysteine methyltransferase: metE (FEM41_06755).

[Histidine biosynthesis, PRPP => histidine (module M00026, complete in this genome)]
Step 1: 5-Phospho-alpha-D-ribose 1-diphosphate => 1-(5-Phospho-D-ribosyl)-ATP. 1-(5-Phospho-D-ribosyl)-ATP + Diphosphate <=> ATP + 5-Phospho-alpha-D-ribose 1-diphosphate (R01071, EC 2.4.2.17). Catalysed by ATP phosphoribosyltransferase: hisG (FEM41_21400).
Step 2: 1-(5-Phospho-D-ribosyl)-ATP => Phosphoribosyl-AMP. 1-(5-Phospho-D-ribosyl)-ATP + H2O <=> Phosphoribosyl-AMP + Diphosphate (R04035, EC 3.6.1.31). Catalysed by phosphoribosyl-AMP cyclohydrolase / phosphoribosyl-ATP pyrophosphohydrolase: FEM41_21435.
Step 3: Phosphoribosyl-AMP => 5-(5-Phospho-D-ribosylaminoformimino)-1-(5-phosphoribosyl)-imidazole-4-carboxamide. Phosphoribosyl-AMP + H2O <=> 5-(5-Phospho-D-ribosylaminoformimino)-1-(5-phosphoribosyl)-imidazole-4-carboxamide (R04037, EC 3.5.4.19). Catalysed by phosphoribosyl-AMP cyclohydrolase / phosphoribosyl-ATP pyrophosphohydrolase: FEM41_21435.
Step 4: 5-(5-Phospho-D-ribosylaminoformimino)-1-(5-phosphoribosyl)-imidazole-4-carboxamide <=> N-(5'-Phospho-D-1'-ribulosylformimino)-5-amino-1-(5''-phospho-D-ribosyl)-4-imidazolecarboxamide (R04640, EC 5.3.1.16). Catalysed by phosphoribosylformimino-5-aminoimidazole carboxamide ribotide isomerase: hisA (FEM41_21425).
Step 5: N-(5'-Phospho-D-1'-ribulosylformimino)-5-amino-1-(5''-phospho-D-ribosyl)-4-imidazolecarboxamide => D-erythro-1-(Imidazol-4-yl)glycerol 3-phosphate. N-(5'-Phospho-D-1'-ribulosylformimino)-5-amino-1-(5''-phospho-D-ribosyl)-4-imidazolecarboxamide + L-Glutamine <=> D-erythro-1-(Imidazol-4-yl)glycerol 3-phosphate + 1-(5'-Phosphoribosyl)-5-amino-4-imidazolecarboxamide + L-Glutamate (R04558, EC 4.3.2.10). Catalysed by imidazole glycerol-phosphate synthase subunit HisF: hisF (FEM41_21430); imidazole glycerol-phosphate synthase subunit HisH: hisH (FEM41_21420).
Step 6: D-erythro-1-(Imidazol-4-yl)glycerol 3-phosphate => 3-(Imidazol-4-yl)-2-oxopropyl phosphate. D-erythro-1-(Imidazol-4-yl)glycerol 3-phosphate <=> 3-(Imidazol-4-yl)-2-oxopropyl phosphate + H2O (R03457, EC 4.2.1.19). Catalysed by imidazoleglycerol-phosphate dehydratase / histidinol-phosphatase: hisB (FEM41_21415).
Step 7: 3-(Imidazol-4-yl)-2-oxopropyl phosphate => L-Histidinol phosphate. L-Histidinol phosphate + 2-Oxoglutarate <=> 3-(Imidazol-4-yl)-2-oxopropyl phosphate + L-Glutamate (R03243, EC 2.6.1.9). Catalysed by histidinol-phosphate aminotransferase: hisC (FEM41_21410).
Step 8: L-Histidinol phosphate => L-Histidinol. L-Histidinol phosphate + H2O <=> L-Histidinol + Orthophosphate (R03013, EC 3.1.3.15). Catalysed by imidazoleglycerol-phosphate dehydratase / histidinol-phosphatase: hisB.
Step 9: L-Histidinol => L-Histidinal. L-Histidinol + NAD+ <=> L-Histidinal + NADH + H+ (R03012, EC 1.1.1.23). Catalysed by histidinol dehydrogenase: hisD (FEM41_21405).
Step 10: L-Histidinal => L-Histidine. L-Histidinal + H2O + NAD+ <=> L-Histidine + NADH + H+ (R01163, EC 1.1.1.23). Catalysed by histidinol dehydrogenase: hisD.

[Shikimate pathway, phosphoenolpyruvate + erythrose-4P => chorismate (module M00022, complete in this genome)]
Step 1: Phosphoenolpyruvate + D-Erythrose 4-phosphate => 2-Dehydro-3-deoxy-D-arabino-heptonate 7-phosphate. Phosphoenolpyruvate + D-Erythrose 4-phosphate + H2O <=> 2-Dehydro-3-deoxy-D-arabino-heptonate 7-phosphate + Orthophosphate (R01826, EC 2.5.1.54). Catalysed by 3-deoxy-7-phosphoheptulonate synthase: aroG (FEM41_13630), FEM41_16210, FEM41_16215, aroF (FEM41_23895).
Step 2: 2-Dehydro-3-deoxy-D-arabino-heptonate 7-phosphate => 3-Dehydroquinate. 2-Dehydro-3-deoxy-D-arabino-heptonate 7-phosphate <=> 3-Dehydroquinate + Orthophosphate (R03083, EC 4.2.3.4). Catalysed by 3-dehydroquinate synthase: aroB (FEM41_03600).
Step 3: 3-Dehydroquinate => 3-Dehydroshikimate. 3-Dehydroquinate <=> 3-Dehydroshikimate + H2O (R03084, EC 4.2.1.10). Catalysed by 3-dehydroquinate dehydratase II: aroQ (FEM41_03090).
Step 4: 3-Dehydroshikimate => Shikimate. Shikimate + NADP+ <=> 3-Dehydroshikimate + NADPH + H+ (R02413, EC 1.1.1.25). Catalysed by shikimate dehydrogenase: aroE (FEM41_03175).
Step 5: Shikimate => Shikimate 3-phosphate. ATP + Shikimate <=> ADP + Shikimate 3-phosphate (R02412, EC 2.7.1.71). Catalysed by shikimate kinase: aroK (FEM41_03605), aroL (FEM41_24270).
Step 6: Shikimate 3-phosphate => 5-O-(1-Carboxyvinyl)-3-phosphoshikimate. Phosphoenolpyruvate + Shikimate 3-phosphate <=> Orthophosphate + 5-O-(1-Carboxyvinyl)-3-phosphoshikimate (R03460, EC 2.5.1.19). Catalysed by 3-phosphoshikimate 1-carboxyvinyltransferase: aroA (FEM41_14370).
Step 7: 5-O-(1-Carboxyvinyl)-3-phosphoshikimate => Chorismate. 5-O-(1-Carboxyvinyl)-3-phosphoshikimate <=> Chorismate + Orthophosphate (R01714, EC 4.2.3.5). Catalysed by chorismate synthase: aroC (FEM41_22595).

[Tryptophan biosynthesis, chorismate => tryptophan (module M00023, complete in this genome)]
Step 1: Chorismate => Anthranilate. Chorismate + Ammonia <=> Anthranilate + Pyruvate + H2O (R00985, EC 4.1.3.27). Catalysed by anthranilate synthase component I: FEM41_18995; anthranilate synthase component II: FEM41_19000. Alternatively: Chorismate + L-Glutamine <=> Anthranilate + Pyruvate + L-Glutamate (R00986, EC 4.1.3.27). Catalysed by anthranilate synthase component I: FEM41_18995; anthranilate synthase component II: FEM41_19000.
Step 2: Anthranilate => N-(5-Phospho-D-ribosyl)anthranilate. N-(5-Phospho-D-ribosyl)anthranilate + Diphosphate <=> Anthranilate + 5-Phospho-alpha-D-ribose 1-diphosphate (R01073, EC 2.4.2.18). Catalysed by anthranilate phosphoribosyltransferase: trpD (FEM41_11930), trpD (FEM41_19005).
Step 3: N-(5-Phospho-D-ribosyl)anthranilate <=> 1-(2-Carboxyphenylamino)-1-deoxy-D-ribulose 5-phosphate (R03509, EC 5.3.1.24). Catalysed by phosphoribosylanthranilate isomerase: FEM41_11855; indole-3-glycerol phosphate synthase / phosphoribosylanthranilate isomerase: trpCF (FEM41_19010).
Step 4: 1-(2-Carboxyphenylamino)-1-deoxy-D-ribulose 5-phosphate => Indoleglycerol phosphate. 1-(2-Carboxyphenylamino)-1-deoxy-D-ribulose 5-phosphate <=> Indoleglycerol phosphate + CO2 + H2O (R03508, EC 4.1.1.48). Catalysed by indole-3-glycerol phosphate synthase: FEM41_11935; indole-3-glycerol phosphate synthase / phosphoribosylanthranilate isomerase: trpCF.
Step 5: Indoleglycerol phosphate => L-Tryptophan. L-Serine + Indoleglycerol phosphate <=> L-Tryptophan + D-Glyceraldehyde 3-phosphate + H2O (R02722, EC 4.2.1.20). Catalysed by tryptophan synthase alpha chain: trpA (FEM41_11860), trpA (FEM41_19020); tryptophan synthase beta chain: trpB (FEM41_19015).

[Glycolysis, core module involving three-carbon compounds (module M00002, complete in this genome)]
Step 1: Glycerone phosphate <=> D-Glyceraldehyde 3-phosphate. D-Glyceraldehyde 3-phosphate <=> Glycerone phosphate (R01015, EC 5.3.1.1). Catalysed by triosephosphate isomerase (TIM): tpiA (FEM41_06240).
Step 2: D-Glyceraldehyde 3-phosphate <=> 3-Phospho-D-glyceroyl phosphate. D-Glyceraldehyde 3-phosphate + Orthophosphate + NAD+ <=> 3-Phospho-D-glyceroyl phosphate + NADH + H+ (R01061, EC 1.2.1.12). Catalysed by glyceraldehyde 3-phosphate dehydrogenase (phosphorylating): gapA (FEM41_15920), gap (FEM41_18435).
Step 3: 3-Phospho-D-glyceroyl phosphate <=> 3-Phospho-D-glycerate. ATP + 3-Phospho-D-glycerate <=> ADP + 3-Phospho-D-glyceroyl phosphate (R01512, EC 2.7.2.3). Catalysed by phosphoglycerate kinase: FEM41_00895.
Step 4: 3-Phospho-D-glycerate <=> 2-Phospho-D-glycerate. 2-Phospho-D-glycerate <=> 3-Phospho-D-glycerate (R01518, EC 5.4.2.11, 5.4.2.12). Catalysed by 2,3-bisphosphoglycerate-dependent phosphoglycerate mutase: gpmA (FEM41_13635); 2,3-bisphosphoglycerate-independent phosphoglycerate mutase: gpmM (FEM41_06145); 2,3-bisphosphoglycerate-dependent phosphoglycerate mutase: gpmB (FEM41_09125).
Step 5: 2-Phospho-D-glycerate <=> Phosphoenolpyruvate. 2-Phospho-D-glycerate <=> Phosphoenolpyruvate + H2O (R00658, EC 4.2.1.11). Catalysed by enolase 1/2/3: FEM41_00250.
Step 6: Phosphoenolpyruvate => Pyruvate. ATP + Pyruvate <=> ADP + Phosphoenolpyruvate (R00200, EC 2.7.1.40). Catalysed by pyruvate kinase: pykF (FEM41_16325), pyk (FEM41_20325).

[Ornithine biosynthesis, glutamate => ornithine (module M00028, complete in this genome)]
Step 1: L-Glutamate => N-Acetyl-L-glutamate. Acetyl-CoA + L-Glutamate <=> CoA + N-Acetyl-L-glutamate (R00259, EC 2.3.1.1). Catalysed by amino-acid N-acetyltransferase: FEM41_00430.
Step 2: N-Acetyl-L-glutamate => N-Acetyl-L-glutamate 5-phosphate. ATP + N-Acetyl-L-glutamate <=> ADP + N-Acetyl-L-glutamate 5-phosphate (R02649, EC 2.7.2.8). Catalysed by acetylglutamate kinase: argB (FEM41_06405).
Step 3: N-Acetyl-L-glutamate 5-phosphate => N-Acetyl-L-glutamate 5-semialdehyde. N-Acetyl-L-glutamate 5-semialdehyde + Orthophosphate + NADP+ <=> N-Acetyl-L-glutamate 5-phosphate + NADPH + H+ (R03443, EC 1.2.1.38). Catalysed by N-acetyl-gamma-glutamyl-phosphate reductase: argC (FEM41_06400).
Step 4: N-Acetyl-L-glutamate 5-semialdehyde => N-Acetylornithine. N-Acetylornithine + 2-Oxoglutarate <=> N-Acetyl-L-glutamate 5-semialdehyde + L-Glutamate (R02283, EC 2.6.1.11). Catalysed by acetylornithine/N-succinyldiaminopimelate aminotransferase: FEM41_03530.
Step 5: N-Acetylornithine => L-Ornithine. N-Acetylornithine + H2O <=> Acetate + L-Ornithine (R00669, EC 3.5.1.16). Catalysed by acetylornithine deacetylase: argE (FEM41_06395), argE (FEM41_08835).

[Pentose phosphate pathway, non-oxidative phase, fructose-6P => ribose-5P (module M00007, complete in this genome)]
Step 1: D-Fructose 6-phosphate + D-Glyceraldehyde 3-phosphate <=> D-Erythrose 4-phosphate + D-Xylulose 5-phosphate (R01067, EC 2.2.1.1). Catalysed by transketolase: tkt (FEM41_00905), FEM41_02350, FEM41_02355, FEM41_03875, FEM41_03880, FEM41_22395, FEM41_22400, tkt (FEM41_23080).
Step 2: D-Erythrose 4-phosphate + D-Fructose 6-phosphate <=> Sedoheptulose 7-phosphate + D-Glyceraldehyde 3-phosphate. Sedoheptulose 7-phosphate + D-Glyceraldehyde 3-phosphate <=> D-Erythrose 4-phosphate + D-Fructose 6-phosphate (R08575, EC 2.2.1.2). Catalysed by transaldolase: tal (FEM41_08415), tal (FEM41_09190), tal (FEM41_23075).
Step 3: Sedoheptulose 7-phosphate + D-Glyceraldehyde 3-phosphate <=> D-Ribose 5-phosphate + D-Xylulose 5-phosphate (R01641, EC 2.2.1.1). Catalysed by transketolase: tkt, FEM41_02350, FEM41_02355, FEM41_03875, FEM41_03880, FEM41_22395, FEM41_22400.
Step 4: D-Xylulose 5-phosphate <=> D-Ribulose 5-phosphate. D-Ribulose 5-phosphate <=> D-Xylulose 5-phosphate (R01529, EC 5.1.3.1). Catalysed by ribulose-phosphate 3-epimerase: FEM41_03585.
Step 5: D-Ribulose 5-phosphate <=> D-Ribose 5-phosphate. D-Ribose 5-phosphate <=> D-Ribulose 5-phosphate (R01056, EC 5.3.1.6). Catalysed by ribose 5-phosphate isomerase A: rpiA (FEM41_00865); ribose 5-phosphate isomerase B: FEM41_05125.

[Serine biosynthesis, glycerate-3P => serine (module M00020, complete in this genome)]
Step 1: 3-Phospho-D-glycerate <=> 3-Phosphonooxypyruvate. 3-Phospho-D-glycerate + NAD+ <=> 3-Phosphonooxypyruvate + NADH + H+ (R01513, EC 1.1.1.95). Catalysed by D-3-phosphoglycerate dehydrogenase / 2-oxoglutarate reductase: serA (FEM41_00860), FEM41_11780, FEM41_15045, FEM41_17415.
Step 2: 3-Phosphonooxypyruvate <=> O-Phospho-L-serine. O-Phospho-L-serine + 2-Oxoglutarate <=> 3-Phosphonooxypyruvate + L-Glutamate (R04173, EC 2.6.1.52). Catalysed by phosphoserine aminotransferase: serC (FEM41_14365).
Step 3: O-Phospho-L-serine => L-Serine. O-Phospho-L-serine + H2O <=> L-Serine + Orthophosphate (R00582, EC 3.1.3.3). Catalysed by phosphoserine phosphatase: FEM41_09070.

[Phenylalanine biosynthesis, chorismate => phenylpyruvate => phenylalanine (module M00024, complete in this genome)]
Step 1: Chorismate <=> Prephenate (R01715, EC 5.4.99.5). Catalysed by chorismate mutase: FEM41_18070; chorismate mutase / prephenate dehydratase: pheA (FEM41_23885); chorismate mutase / prephenate dehydrogenase: tyrA (FEM41_23890).
Step 2: Prephenate => Phenylpyruvate. Prephenate <=> Phenylpyruvate + H2O + CO2 (R01373, EC 4.2.1.51, 4.2.1.91). Catalysed by cyclohexadienyl dehydratase: FEM41_17830; chorismate mutase / prephenate dehydratase: pheA.
Step 3: Phenylpyruvate => L-Phenylalanine. L-Phenylalanine + 2-Oxoglutarate <=> Phenylpyruvate + L-Glutamate (R00694, EC 2.6.1.1, 2.6.1.57, 2.6.1.9). Catalysed by aspartate aminotransferase: FEM41_14470; histidinol-phosphate aminotransferase: hisC; aromatic-amino-acid transaminase: FEM41_07285, FEM41_17710.

[Tyrosine biosynthesis, chorismate => HPP => tyrosine (module M00025, complete in this genome)]
Step 1: Chorismate => Prephenate. Reaction R01715 (FEM41_18070, pheA, tyrA), as in step 1 of module M00024.
Step 2: Prephenate => 3-(4-Hydroxyphenyl)pyruvate. Prephenate + NAD+ <=> 3-(4-Hydroxyphenyl)pyruvate + CO2 + NADH + H+ (R01728, EC 1.3.1.12). Catalysed by chorismate mutase / prephenate dehydrogenase: tyrA.
Step 3: 3-(4-Hydroxyphenyl)pyruvate => L-Tyrosine. L-Tyrosine + 2-Oxoglutarate <=> 3-(4-Hydroxyphenyl)pyruvate + L-Glutamate (R00734, EC 2.6.1.1, 2.6.1.57, 2.6.1.9). Catalysed by aspartate aminotransferase: FEM41_14470; histidinol-phosphate aminotransferase: hisC; aromatic-amino-acid transaminase: FEM41_07285, FEM41_17710.

[Citrate cycle, first carbon oxidation, oxaloacetate => 2-oxoglutarate (module M00010, complete in this genome)]
Step 1: Oxaloacetate + Acetyl-CoA => Citrate. Citrate + CoA <=> Acetyl-CoA + H2O + Oxaloacetate (R00351, EC 2.3.3.1). Catalysed by citrate synthase: FEM41_13405.
Step 2: Citrate => Isocitrate. Citrate <=> cis-Aconitate + H2O (R01325, EC 4.2.1.3). Catalysed by aconitate hydratase 2 / 2-methylisocitrate dehydratase: acnB (FEM41_09660); aconitate hydratase A / 2-methylisocitrate dehydratase: acnA (FEM41_18920). Then: Isocitrate <=> cis-Aconitate + H2O (R01900, EC 4.2.1.3). Catalysed by aconitate hydratase 2 / 2-methylisocitrate dehydratase: acnB; aconitate hydratase A / 2-methylisocitrate dehydratase: acnA. Alternatively: Citrate <=> Isocitrate (R01324, EC 4.2.1.3). Catalysed by aconitate hydratase 2 / 2-methylisocitrate dehydratase: acnB; aconitate hydratase A / 2-methylisocitrate dehydratase: acnA.
Step 3: Isocitrate => 2-Oxoglutarate. Isocitrate + NADP+ <=> Oxalosuccinate + NADPH + H+ (R01899, EC 1.1.1.42). Catalysed by isocitrate dehydrogenase: FEM41_15735. Then: Oxalosuccinate <=> 2-Oxoglutarate + CO2 (R00268, EC 1.1.1.42). Catalysed by isocitrate dehydrogenase: FEM41_15735. Alternatively: Isocitrate + NADP+ <=> 2-Oxoglutarate + CO2 + NADPH + H+ (R00267, EC 1.1.1.42). Catalysed by isocitrate dehydrogenase: FEM41_15735.

[Proline biosynthesis, glutamate => proline (module M00015, complete in this genome)]
Step 1: L-Glutamate => L-Glutamyl 5-phosphate. ATP + L-Glutamate <=> ADP + L-Glutamyl 5-phosphate (R00239, EC 2.7.2.11). Catalysed by glutamate 5-kinase: proB (FEM41_10410).
Step 2: L-Glutamyl 5-phosphate => L-Glutamate 5-semialdehyde. L-Glutamate 5-semialdehyde + Orthophosphate + NADP+ <=> L-Glutamyl 5-phosphate + NADPH + H+ (R03313, EC 1.2.1.41). Catalysed by glutamate-5-semialdehyde dehydrogenase: proA (FEM41_10415).
Step 3: L-Glutamate 5-semialdehyde => (S)-1-Pyrroline-5-carboxylate. L-Glutamate 5-semialdehyde <=> (S)-1-Pyrroline-5-carboxylate + H2O (R03314). Non-enzymatic.
Step 4: (S)-1-Pyrroline-5-carboxylate => L-Proline. L-Proline + NADP+ <=> (S)-1-Pyrroline-5-carboxylate + NADPH + H+ (R01251, EC 1.5.1.2). Catalysed by pyrroline-5-carboxylate reductase: proC (FEM41_24285).

[Arginine biosynthesis, ornithine => arginine (module M00844, complete in this genome)]
Step 1: Carbamoyl phosphate + L-Ornithine => L-Citrulline. Carbamoyl phosphate + L-Ornithine <=> Orthophosphate + L-Citrulline (R01398, EC 2.1.3.3). Catalysed by ornithine carbamoyltransferase: argF (FEM41_02595).
Step 2: L-Citrulline + L-Aspartate => N-(L-Arginino)succinate. ATP + L-Citrulline + L-Aspartate <=> AMP + Diphosphate + N-(L-Arginino)succinate (R01954, EC 6.3.4.5). Catalysed by argininosuccinate synthase: FEM41_06410.
Step 3: N-(L-Arginino)succinate => L-Arginine + Fumarate. N-(L-Arginino)succinate <=> Fumarate + L-Arginine (R01086, EC 4.3.2.1). Catalysed by argininosuccinate lyase: argH (FEM41_06415).

[Cysteine biosynthesis, serine => cysteine (module M00021, complete in this genome)]
Step 1: L-Serine => O-Acetyl-L-serine. L-Serine + Acetyl-CoA <=> O-Acetyl-L-serine + CoA (R00586, EC 2.3.1.30). Catalysed by serine O-acetyltransferase: cysE (FEM41_06170).
Step 2: O-Acetyl-L-serine + Hydrogen sulfide => L-Cysteine. O-Acetyl-L-serine + Hydrogen sulfide <=> L-Cysteine + Acetate (R00897, EC 2.5.1.47). Catalysed by cysteine synthase: cysK (FEM41_22945).

[Isoleucine biosynthesis, pyruvate => 2-oxobutanoate (module M00535, partly present)]
Step 1: Pyruvate => (R)-2-Methylmalate. Reaction R07399. No gene is listed for this step.
Step 2: (R)-2-Methylmalate => 2-Methylmaleate. (R)-2-Methylmalate <=> 2-Methylmaleate + H2O (R03896, EC 4.2.1.35). Catalysed by 3-isopropylmalate/(R)-2-methylmalate dehydratase large subunit: leuC (FEM41_09430); 3-isopropylmalate/(R)-2-methylmalate dehydratase small subunit: leuD (FEM41_09425).
Step 3: 2-Methylmaleate => D-erythro-3-Methylmalate. 2-Methylmaleate + H2O <=> D-erythro-3-Methylmalate (R03898, EC 4.2.1.35). Catalysed by 3-isopropylmalate/(R)-2-methylmalate dehydratase large subunit: leuC; 3-isopropylmalate/(R)-2-methylmalate dehydratase small subunit: leuD.
Step 4: D-erythro-3-Methylmalate => 2-Oxobutanoate. 2-Oxobutanoate + CO2 + NADH + H+ <=> D-erythro-3-Methylmalate + NAD+ (R00994, EC 1.1.1.85). Catalysed by 3-isopropylmalate dehydrogenase: leuB (FEM41_09435).

[Cysteine biosynthesis, methionine => cysteine (module M00609, partly present)]
Step 1: L-Methionine => S-Adenosyl-L-methionine. Orthophosphate + Diphosphate + S-Adenosyl-L-methionine <=> ATP + L-Methionine + H2O (R00177, EC 2.5.1.6). Catalysed by S-adenosylmethionine synthetase: metK (FEM41_01015).
Step 2: S-Adenosyl-L-methionine => S-Adenosyl-L-homocysteine. Reaction R10404. No gene is listed for this step.
Step 3: S-Adenosyl-L-homocysteine => S-Ribosyl-L-homocysteine. S-Adenosyl-L-homocysteine + H2O <=> S-Ribosyl-L-homocysteine + Adenine (R00194, EC 3.2.2.9). Catalysed by adenosylhomocysteine nucleosidase: mtnN (FEM41_09955).
Step 4: S-Ribosyl-L-homocysteine => L-Homocysteine. S-Ribosyl-L-homocysteine <=> (S)-4,5-Dihydroxypentane-2,3-dione + L-Homocysteine (R01291, EC 4.4.1.21). Catalysed by S-ribosylhomocysteine lyase: luxS (FEM41_24375).
Step 5: L-Homocysteine => L-Cystathionine. Reaction R10305. No gene is listed for this step.
Step 6: L-Cystathionine => L-Cysteine. Reaction R01001. No gene is listed for this step.

[Formaldehyde assimilation, ribulose monophosphate pathway (module M00345, partly present)]
Step 1: D-Ribulose 5-phosphate + Formaldehyde <=> D-arabino-Hex-3-ulose 6-phosphate. Reaction R05338. No gene is listed for this step.
Step 2: D-arabino-Hex-3-ulose 6-phosphate <=> D-Fructose 6-phosphate. Reaction R05339. No gene is listed for this step.
Step 3: D-Fructose 6-phosphate <=> D-Fructose 1,6-bisphosphate. ATP + D-Fructose 6-phosphate <=> ADP + D-Fructose 1,6-bisphosphate (R00756, EC 2.7.1.11). Catalysed by 6-phosphofructokinase 1: pfkA (FEM41_06200).
Step 4: D-Fructose 1,6-bisphosphate <=> D-Glyceraldehyde 3-phosphate. D-Fructose 1,6-bisphosphate <=> Glycerone phosphate + D-Glyceraldehyde 3-phosphate (R01068, EC 4.1.2.13). Catalysed by fructose-bisphosphate aldolase, class II: fbaA (FEM41_00890), FEM41_12880; fructose-bisphosphate aldolase, class I: FEM41_00075, fbaB (FEM41_21725).

[Further reactions]
- N-Acetyl-L-citrulline => L-Citrulline. N-Acetyl-L-citrulline + H2O <=> Acetate + L-Citrulline (R09107, EC 3.5.1.16). Catalysed by acetylornithine deacetylase: argE.
- L-Threonine => 2-Oxobutanoate. L-Threonine <=> 2-Oxobutanoate + Ammonia (R00996, EC 4.3.1.19). Catalysed by threonine dehydratase: ilvA (FEM41_06525), eutB (FEM41_17305).
- O-Phospho-L-homoserine => L-Threonine. O-Phospho-L-homoserine + H2O <=> L-Threonine + Orthophosphate (R01466, EC 4.2.3.1). Catalysed by threonine synthase: thrC (FEM41_09170).
- Prephenate => L-Arogenate. Oxaloacetate + L-Arogenate <=> L-Aspartate + Prephenate (R01731, EC 2.6.1.57). Catalysed by aromatic-amino-acid transaminase: FEM41_07285, FEM41_17710.
- L-Arogenate => L-Phenylalanine. L-Arogenate <=> L-Phenylalanine + H2O + CO2 (R00691, EC 4.2.1.51, 4.2.1.91). Catalysed by cyclohexadienyl dehydratase: FEM41_17830; chorismate mutase / prephenate dehydratase: pheA.
- D-Ribose 5-phosphate => 5-Phospho-alpha-D-ribose 1-diphosphate. ATP + D-Ribose 5-phosphate <=> AMP + 5-Phospho-alpha-D-ribose 1-diphosphate (R01049, EC 2.7.6.1). Catalysed by ribose-phosphate pyrophosphokinase: FEM41_19350.
- 3-Methyl-2-oxobutanoic acid => alpha-Isopropylmalate. alpha-Isopropylmalate + CoA <=> Acetyl-CoA + 3-Methyl-2-oxobutanoic acid + H2O (R01213, EC 2.3.3.13). Catalysed by 2-isopropylmalate synthase: leuA (FEM41_09440).
- alpha-Isopropylmalate => (2R,3S)-3-Isopropylmalate. (2R,3S)-3-Isopropylmalate <=> alpha-Isopropylmalate (R10170, EC 4.2.1.33). Catalysed by 3-isopropylmalate/(R)-2-methylmalate dehydratase large subunit: leuC; 3-isopropylmalate/(R)-2-methylmalate dehydratase small subunit: leuD.
- (2R,3S)-3-Isopropylmalate => 4-Methyl-2-oxopentanoate. (2R,3S)-3-Isopropylmalate + NAD+ <=> 4-Methyl-2-oxopentanoate + CO2 + NADH + H+ (R10052, EC 1.1.1.85). Catalysed by 3-isopropylmalate dehydrogenase: leuB.
- L-Aspartate <=> Oxaloacetate. L-Aspartate + 2-Oxoglutarate <=> Oxaloacetate + L-Glutamate (R00355, EC 2.6.1.1). Catalysed by aspartate aminotransferase: FEM41_14470.
- L-Aspartate => L-Asparagine. ATP + L-Aspartate + Ammonia <=> AMP + Diphosphate + L-Asparagine (R00483, EC 6.3.1.1). Catalysed by aspartate--ammonia ligase: asnA (FEM41_05505).
- L-Aspartate => L-Asparagine. ATP + L-Aspartate + L-Glutamine + H2O <=> AMP + Diphosphate + L-Asparagine + L-Glutamate (R00578, EC 6.3.5.4). Catalysed by asparagine synthase (glutamine-hydrolysing): FEM41_13240.
- L-Glutamate => L-Glutamine. ATP + L-Glutamate + Ammonia <=> ADP + Orthophosphate + L-Glutamine (R00253, EC 6.3.1.2). Catalysed by glutamine synthetase: FEM41_05355.
- L-Glutamine => L-Glutamate. 2 L-Glutamate + NADP+ <=> L-Glutamine + 2-Oxoglutarate + NADPH + H+ (R00114, EC 1.4.1.13). Catalysed by glutamate synthase (NADPH) large chain: gltB (FEM41_02915); glutamate synthase (NADPH) small chain: FEM41_02920.
- L-Threonine <=> Glycine. L-Threonine <=> Glycine + Acetaldehyde (R00751, EC 4.1.2.48). Catalysed by threonine aldolase: ltaE (FEM41_14205).
- Glycine <=> L-Serine. 5,10-Methylenetetrahydrofolate + Glycine + H2O <=> Tetrahydrofolate + L-Serine (R00945, EC 2.1.2.1). Catalysed by glycine hydroxymethyltransferase: FEM41_18015, FEM41_23575.
- L-Serine => Pyruvate. L-Serine <=> Pyruvate + Ammonia (R00220, EC 4.3.1.17, 4.3.1.19). Catalysed by L-serine dehydratase: FEM41_00355, FEM41_01330, sdaA (FEM41_19645); threonine dehydratase: ilvA, eutB.
- 2-Oxoglutarate <=> L-Glutamate. L-Alanine + 2-Oxoglutarate <=> Pyruvate + L-Glutamate (R00258, EC 2.6.1.2). Catalysed by alanine-synthesizing transaminase: FEM41_22345.
- (S)-1-Pyrroline-5-carboxylate => L-Proline. L-Proline + NAD+ <=> (S)-1-Pyrroline-5-carboxylate + NADH + H+ (R01248, EC 1.5.1.2). Catalysed by pyrroline-5-carboxylate reductase: proC.
- O-Phospho-L-serine => L-Cysteine. O-Phospho-L-serine + Hydrogen sulfide <=> L-Cysteine + Orthophosphate (R07274, EC 2.5.1.47). Catalysed by cysteine synthase: cysK.
- O-Acetyl-L-serine => S-Sulfo-L-cysteine. O-Acetyl-L-serine + Thiosulfate <=> S-Sulfo-L-cysteine + Acetate (R03132, EC 2.5.1.144). Catalysed by S-sulfo-L-cysteine synthase (O-acetyl-L-serine-dependent): cysM (FEM41_22965).
- L-Histidinol => L-Histidine. L-Histidinol + 2 NAD+ + H2O <=> L-Histidine + 2 NADH + 2 H+ (R01158, EC 1.1.1.23). Catalysed by histidinol dehydrogenase: hisD.
- L-Leucine <=> 4-Methyl-2-oxopentanoate. L-Leucine + 2-Oxoglutarate <=> 4-Methyl-2-oxopentanoate + L-Glutamate (R01090, EC 2.6.1.42). Catalysed by branched-chain amino acid aminotransferase: FEM41_06515.

[Modules complete in this genome]
- Valine/isoleucine biosynthesis, pyruvate => valine / 2-oxobutanoate => isoleucine (M00019)
- Serine biosynthesis, glycerate-3P => serine (M00020)
- Cysteine biosynthesis, serine => cysteine (M00021)
- Shikimate pathway, phosphoenolpyruvate + erythrose-4P => chorismate (M00022)
- Tryptophan biosynthesis, chorismate => tryptophan (M00023)
- Phenylalanine biosynthesis, chorismate => phenylpyruvate => phenylalanine (M00024)
- Tyrosine biosynthesis, chorismate => HPP => tyrosine (M00025)
- Histidine biosynthesis, PRPP => histidine (M00026)
- Ornithine biosynthesis, glutamate => ornithine (M00028)
- Citrate cycle, first carbon oxidation, oxaloacetate => 2-oxoglutarate (M00010)
- Glycolysis, core module involving three-carbon compounds (M00002)
- PRPP biosynthesis, ribose-5P => PRPP (M00005)
- Pentose phosphate pathway, non-oxidative phase, fructose-6P => ribose-5P (M00007)
- Proline biosynthesis, glutamate => proline (M00015)
- Lysine biosynthesis, succinyl-DAP pathway, aspartate => lysine (M00016)
- Methionine biosynthesis, aspartate => homoserine => methionine (M00017)
- Threonine biosynthesis, aspartate => homoserine => threonine (M00018)
- Isoleucine biosynthesis, threonine => 2-oxobutanoate => isoleucine (M00570)
- Leucine biosynthesis, 2-oxoisovalerate => 2-oxoisocaproate (M00432)
- Arginine biosynthesis, ornithine => arginine (M00844)
